# Cysteine and methionine metabolism - Pseudomonas aeruginosa MTB-1
KEGG pathway paem00270
Organism: Pseudomonas aeruginosa MTB-1 (Prokaryotes > Bacteria > other Gammaproteobacteria > Pseudomonas)
Genes are placed on KEGG's reference pathway by orthology. The organism may not use every step.
Class: Metabolism > Amino acid metabolism

Cysteine and methionine are sulfur-containing amino acids. Cysteine is synthesized from serine through different pathways in different organism groups. In bacteria and plants, cysteine is converted from serine (via acetylserine) by transfer of hydrogen sulfide. In animals, methionine-derived homocysteine is used as sulfur source and its condensation product with serine (cystathionine) is converted to cysteine. Cysteine is metabolized to pyruvate in multiple routes. Methionine is an essential amino acid, which animals cannot synthesize. In bacteria and plants, methionine is synthesized from aspartate. S-Adenosylmethionine (SAM), synthesized from methionine and ATP, is a methyl group donor in many important transfer reactions including DNA methylation for regulation of gene expression. SAM may also be used to regenerate methionine in the methionine salvage pathway.

Methionine salvage pathway (module M00034, complete in this genome):
1. L-Methionine => S-Adenosyl-L-methionine. Orthophosphate + Diphosphate + S-Adenosyl-L-methionine <=> ATP + L-Methionine + H2O (R00177, EC 2.5.1.6). Catalysed by S-adenosylmethionine synthetase: U769_02790.
2. S-Adenosyl-L-methionine => S-Adenosylmethioninamine. S-Adenosyl-L-methionine + H+ <=> S-Adenosylmethioninamine + CO2 (R00178, EC 4.1.1.50). Catalysed by S-adenosylmethionine decarboxylase: U769_03330, U769_26205.
3. S-Adenosylmethioninamine => 5'-Methylthioadenosine. S-Adenosylmethioninamine + Putrescine <=> 5'-Methylthioadenosine + Spermidine (R01920, EC 2.5.1.16). Catalysed by spermidine synthase: U769_17290, U769_26210.
4. 5'-Methylthioadenosine => 5-Methylthio-D-ribose. Reaction R01401. No gene is listed for this step.
5. 5-Methylthio-D-ribose => S-Methyl-5-thio-D-ribose 1-phosphate. Reaction R04143. No gene is listed for this step.
Alternative to steps 4-5: 5'-Methylthioadenosine => S-Methyl-5-thio-D-ribose 1-phosphate. 5'-Methylthioadenosine + Orthophosphate <=> Adenine + S-Methyl-5-thio-D-ribose 1-phosphate (R01402, EC 2.4.2.28). Catalysed by purine-nucleoside/S-methyl-5'-thioadenosine phosphorylase / adenosine deaminase: U769_18415, U769_24895.
6. S-Methyl-5-thio-D-ribose 1-phosphate <=> S-Methyl-5-thio-D-ribulose 1-phosphate (R04420, EC 5.3.1.23). Catalysed by methylthioribose-1-phosphate isomerase: U769_09070.
7. S-Methyl-5-thio-D-ribulose 1-phosphate => 2,3-Diketo-5-methylthiopentyl-1-phosphate. S-Methyl-5-thio-D-ribulose 1-phosphate <=> 2,3-Diketo-5-methylthiopentyl-1-phosphate + H2O (R07392, EC 4.2.1.109). Catalysed by methylthioribulose-1-phosphate dehydratase: U769_17315.
8. 2,3-Diketo-5-methylthiopentyl-1-phosphate => 2-Hydroxy-3-keto-5-methylthiopentenyl-1-phosphate. Reaction R07393. No gene is listed for this step.
9. 2-Hydroxy-3-keto-5-methylthiopentenyl-1-phosphate => 1,2-Dihydroxy-5-(methylthio)pent-1-en-3-one. Reaction R07394. No gene is listed for this step.
Alternative to steps 8-9: 2,3-Diketo-5-methylthiopentyl-1-phosphate => 1,2-Dihydroxy-5-(methylthio)pent-1-en-3-one. 2,3-Diketo-5-methylthiopentyl-1-phosphate + H2O <=> 1,2-Dihydroxy-5-(methylthio)pent-1-en-3-one + Orthophosphate (R07395, EC 3.1.3.77). Catalysed by enolase-phosphatase E1: U769_17305.
10. 1,2-Dihydroxy-5-(methylthio)pent-1-en-3-one => 4-Methylthio-2-oxobutanoic acid. 1,2-Dihydroxy-5-(methylthio)pent-1-en-3-one + Oxygen <=> 4-Methylthio-2-oxobutanoic acid + Formate (R07364, EC 1.13.11.54). Catalysed by 1,2-dihydroxy-3-keto-5-methylthiopentene dioxygenase: U769_17310.
11. 4-Methylthio-2-oxobutanoic acid => L-Methionine. 4-Methylthio-2-oxobutanoic acid + L-Glutamate <=> L-Methionine + 2-Oxoglutarate (R07396, EC 2.6.1.57). Catalysed by aromatic-amino-acid transaminase: U769_09185.

Methionine degradation (module M00035, complete in this genome):
1. L-Methionine => S-Adenosyl-L-methionine. Reaction R00177 (U769_02790), as in step 1 of module M00034.
2. S-Adenosyl-L-methionine => S-Adenosyl-L-homocysteine. S-Adenosyl-L-methionine + DNA cytosine <=> S-Adenosyl-L-homocysteine + 5-Methylcytosine in DNA (R04858, EC 2.1.1.37). Catalysed by DNA (cytosine-5)-methyltransferase 1: U769_01288, U769_15747.
3. S-Adenosyl-L-homocysteine => L-Homocysteine. S-Adenosyl-L-homocysteine + H2O <=> Adenosine + L-Homocysteine (R00192, EC 3.13.2.1). Catalysed by adenosylhomocysteinase: U769_02225.
4. L-Serine + L-Homocysteine => L-Cystathionine. L-Serine + L-Homocysteine <=> L-Cystathionine + H2O (R01290, EC 4.2.1.22). Catalysed by cystathionine beta-synthase: U769_02060.

Cysteine biosynthesis, serine => cysteine (module M00021, complete in this genome):
1. L-Serine <=> O-Acetyl-L-serine. L-Serine + Acetyl-CoA <=> O-Acetyl-L-serine + CoA (R00586, EC 2.3.1.30). Catalysed by serine O-acetyltransferase: U769_05790.
2. O-Acetyl-L-serine + Hydrogen sulfide => L-Cysteine. O-Acetyl-L-serine + Hydrogen sulfide <=> L-Cysteine + Acetate (R00897, EC 2.5.1.47). Catalysed by cysteine synthase: U769_11610, U769_20485.

Methionine biosynthesis, aspartate => homoserine => methionine (module M00017, partly present):
1. L-Aspartate => 4-Phospho-L-aspartate. ATP + L-Aspartate <=> ADP + 4-Phospho-L-aspartate (R00480, EC 2.7.2.4). Catalysed by aspartate kinase: U769_21290.
2. 4-Phospho-L-aspartate => L-Aspartate 4-semialdehyde. L-Aspartate 4-semialdehyde + Orthophosphate + NADP+ <=> 4-Phospho-L-aspartate + NADPH + H+ (R02291, EC 1.2.1.11). Catalysed by aspartate-semialdehyde dehydrogenase: U769_09315.
3. L-Aspartate 4-semialdehyde <=> L-Homoserine. L-Homoserine + NAD+ <=> L-Aspartate 4-semialdehyde + NADH + H+ (R01773, EC 1.1.1.3). Catalysed by homoserine dehydrogenase: U769_06195. Alternatively: L-Homoserine + NADP+ <=> L-Aspartate 4-semialdehyde + NADPH + H+ (R01775, EC 1.1.1.3). Catalysed by homoserine dehydrogenase: U769_06195.
4. L-Homoserine <=> O-Succinyl-L-homoserine. Succinyl-CoA + L-Homoserine <=> CoA + O-Succinyl-L-homoserine (R01777, EC 2.3.1.46). Catalysed by homoserine O-acetyltransferase/O-succinyltransferase: metX (U769_02010).
5. O-Succinyl-L-homoserine => L-Cystathionine. Reaction R03260. No gene is listed for this step.
6. From the product of step 3: L-Homoserine => O-Phospho-L-homoserine. Reaction R01771. No gene is listed for this step.
7. O-Phospho-L-homoserine => L-Cystathionine. Reaction R13363. No gene is listed for this step.
8. L-Cystathionine => L-Homocysteine. Reaction R01286. No gene is listed for this step.
9. L-Homocysteine => L-Methionine. 5-Methyltetrahydrofolate + L-Homocysteine <=> Tetrahydrofolate + L-Methionine (R00946, EC 2.1.1.13). Catalysed by 5-methyltetrahydrofolate--homocysteine methyltransferase: metH (U769_16450). Alternatively: 5-Methyltetrahydropteroyltri-L-glutamate + L-Homocysteine <=> Tetrahydropteroyltri-L-glutamate + L-Methionine (R04405, EC 2.1.1.14). Catalysed by 5-methyltetrahydropteroyltriglutamate--homocysteine methyltransferase: U769_16005.

Further reactions:
L-Cystathionine <=> L-Cysteine. L-Cystathionine + H2O <=> L-Cysteine + Ammonia + 2-Oxobutanoate (R01001, EC 4.4.1.1). Catalysed by cystathionine gamma-lyase: U769_02065.
Methanethiol => L-Methionine. O-Acetyl-L-homoserine + Methanethiol <=> L-Methionine + Acetate (R00651, EC 2.5.1.49). Catalysed by O-acetylhomoserine (thiol)-lyase: U769_27500.
5'-Methylthioadenosine => 5'-S-Methyl-5'-thioinosine. 5'-Methylthioadenosine + H2O <=> 5'-S-Methyl-5'-thioinosine + Ammonia (R09660, EC 3.5.4.31). Catalysed by 5-methylthioadenosine/S-adenosylhomocysteine deaminase: U769_09065.
5'-S-Methyl-5'-thioinosine => S-Methyl-5-thio-D-ribose 1-phosphate. 5'-S-Methyl-5'-thioinosine + Orthophosphate <=> Hypoxanthine + S-Methyl-5-thio-D-ribose 1-phosphate (R09668, EC 2.4.2.44). Catalysed by 5'-methylthioinosine phosphorylase: U769_09910.
S-Adenosyl-L-methionine => N-Acyl-L-homoserine lactone + 5'-Methylthioadenosine. Acyl-[acyl-carrier protein] + S-Adenosyl-L-methionine <=> Acyl-carrier protein + 5'-Methylthioadenosine + N-Acyl-L-homoserine lactone (R08940, EC 2.3.1.184). Catalysed by acyl homoserine lactone synthase: U769_18600; acyl homoserine lactone synthase: U769_07410.
1,2-Dihydroxy-5-(methylthio)pent-1-en-3-one => 3-(Methylthio)propanoate. 1,2-Dihydroxy-5-(methylthio)pent-1-en-3-one + Oxygen <=> 3-(Methylthio)propanoate + Formate + CO (R07363, EC 1.13.11.53). Catalysed by 1,2-dihydroxy-3-keto-5-methylthiopentene dioxygenase: U769_17310.
S-Inosyl-L-homocysteine => S-Adenosyl-L-homocysteine. S-Adenosyl-L-homocysteine + H2O <=> S-Inosyl-L-homocysteine + Ammonia (R00193, EC 3.5.4.28). Catalysed by 5-methylthioadenosine/S-adenosylhomocysteine deaminase: U769_09065.
L-Homoserine => O-Acetyl-L-homoserine. Acetyl-CoA + L-Homoserine <=> CoA + O-Acetyl-L-homoserine (R01776, EC 2.3.1.31). Catalysed by homoserine O-acetyltransferase/O-succinyltransferase: metX.
O-Acetyl-L-homoserine => L-Homocysteine. O-Acetyl-L-homoserine + Hydrogen sulfide <=> L-Homocysteine + Acetate (R01287, EC 2.5.1.49). Catalysed by O-acetylhomoserine (thiol)-lyase: U769_27500.
O-Acetyl-L-homoserine => L-Homocysteine. O-Acetyl-L-homoserine + Thiosulfate + Thioredoxin + H+ <=> L-Homocysteine + Sulfite + Thioredoxin disulfide + Acetate (R02026). Catalysed by O-acetylhomoserine (thiol)-lyase: U769_27500.
2-Oxobutanoate <=> (S)-2-Aminobutanoate. (S)-2-Aminobutanoate + 2-Oxoglutarate <=> 2-Oxobutanoate + L-Glutamate (R10991, EC 2.6.1.42). Catalysed by branched-chain amino acid aminotransferase: U769_27440.
(S)-2-Aminobutanoate => gamma-L-Glutamyl-L-2-aminobutyrate. ATP + L-Glutamate + (S)-2-Aminobutanoate <=> ADP + Orthophosphate + gamma-L-Glutamyl-L-2-aminobutyrate (R10993, EC 6.3.2.2). Catalysed by glutamate---cysteine ligase: U769_28660.
gamma-L-Glutamyl-L-2-aminobutyrate => Ophthalmate. ATP + gamma-L-Glutamyl-L-2-aminobutyrate + Glycine <=> ADP + Orthophosphate + Ophthalmate (R10994, EC 6.3.2.3). Catalysed by glutathione synthase: U769_02100.
O-Succinyl-L-homoserine => L-Homocysteine. O-Succinyl-L-homoserine + Hydrogen sulfide <=> L-Homocysteine + Succinate (R01288, EC 2.5.1.-). Catalysed by O-succinylhomoserine sulfhydrylase: U769_09365.
L-Cysteine <=> Pyruvate. L-Cysteine + H2O <=> Hydrogen sulfide + Pyruvate + Ammonia (R00782, EC 4.4.1.1). Catalysed by cystathionine gamma-lyase: U769_02065.
3-Sulfino-L-alanine => 3-Sulfinylpyruvate. 3-Sulfino-L-alanine + 2-Oxoglutarate <=> 3-Sulfinylpyruvate + L-Glutamate (R02619, EC 2.6.1.1). Catalysed by aspartate aminotransferase: U769_21460.
Mercaptopyruvate => Pyruvate. Mercaptopyruvate + Thioredoxin <=> Hydrogen sulfide + Pyruvate + Thioredoxin disulfide (R03105, EC 2.8.1.2). Catalysed by thiosulfate/3-mercaptopyruvate sulfurtransferase: U769_19290, U769_27155.
L-Cysteine <=> Mercaptopyruvate. L-Cysteine + 2-Oxoglutarate <=> Mercaptopyruvate + Glutamate (R00896, EC 2.6.1.1). Catalysed by aspartate aminotransferase: U769_21460.
L-Cysteate <=> 3-Sulfopyruvate. L-Cysteate + 2-Oxoglutarate <=> 3-Sulfopyruvate + L-Glutamate (R02433, EC 2.6.1.1). Catalysed by aspartate aminotransferase: U769_21460.
L-Cystine => Thiocysteine. L-Cystine + H2O <=> Pyruvate + Ammonia + Thiocysteine (R02408, EC 4.4.1.1). Catalysed by cystathionine gamma-lyase: U769_02065.
L-Serine => Dehydroalanine. L-Serine <=> Dehydroalanine + H2O (R00590, EC 4.3.1.17). Catalysed by L-serine dehydratase: U769_13010, U769_29575.
O-Phospho-L-serine <=> 3-Phosphonooxypyruvate. O-Phospho-L-serine + 2-Oxoglutarate <=> 3-Phosphonooxypyruvate + L-Glutamate (R04173, EC 2.6.1.52). Catalysed by phosphoserine aminotransferase: U769_09080.
3-Phosphonooxypyruvate <=> 3-Phospho-D-glycerate. 3-Phospho-D-glycerate + NAD+ <=> 3-Phosphonooxypyruvate + NADH + H+ (R01513, EC 1.1.1.95). Catalysed by D-3-phosphoglycerate dehydrogenase / 2-oxoglutarate reductase: U769_01625.
O-Phospho-L-serine => L-Cysteine. O-Phospho-L-serine + Hydrogen sulfide <=> L-Cysteine + Orthophosphate (R07274, EC 2.5.1.47). Catalysed by cysteine synthase: U769_11610, U769_20485.
O-Acetyl-L-serine => S-Sulfo-L-cysteine. O-Acetyl-L-serine + Thiosulfate <=> S-Sulfo-L-cysteine + Acetate (R03132, EC 2.5.1.144). Catalysed by S-sulfo-L-cysteine synthase (O-acetyl-L-serine-dependent): U769_21130.
L-Methionine S-oxide => L-Methionine. L-Methionine + Thioredoxin disulfide + H2O <=> L-Methionine S-oxide + Thioredoxin (R02025, EC 1.8.4.14). Catalysed by L-methionine (R)-S-oxide reductase: U769_10845.

Compounds on the reference map, across all species:
S-Adenosyl-L-methionine; S-Adenosyl-L-homocysteine; Pyruvate; L-Alanine; L-Aspartate; Glutathione; Sulfate; L-Serine; L-Methionine; Sulfite; L-Cysteine; 2-Oxobutanoate; L-Homocysteine; 5'-Methylthioadenosine; 3-Phospho-D-glycerate; L-Homoserine; Hydrogen sulfide; Methanethiol; L-Aspartate 4-semialdehyde; L-Cystine; L-Cysteate; 3-Sulfino-L-alanine; D-Cysteine; Mercaptopyruvate; O-Acetyl-L-serine; O-Phospho-L-serine; O-Acetyl-L-homoserine; O-Phospho-L-homoserine; O-Succinyl-L-homoserine; S-Adenosylmethioninamine; 4-Methylthio-2-oxobutanoic acid; 1-Aminocyclopropane-1-carboxylate; L-Homocystine; Thiocysteine; Dehydroalanine; L-Cystathionine; (S)-2-Aminobutanoate; L-Methionine S-oxide; 4-Phospho-L-aspartate; 5-Methylthio-D-ribose; N-Formylmethionine; 3-Phosphonooxypyruvate; S-Inosyl-L-homocysteine; S-Ribosyl-L-homocysteine; S-Methyl-5-thio-D-ribose 1-phosphate; S-Methyl-5-thio-D-ribulose 1-phosphate; Nicotianamine; Aminoacyl-L-methionine; S-Glutathionyl-L-cysteine; 3-Sulfinylpyruvate; 3-Sulfopyruvate; 3-Mercaptolactate; S-Sulfo-L-cysteine; Ethylene; 3-(Methylthio)propanoate; Sulfur dioxide; 1-Deoxy-D-xylulose 5-phosphate; HSO3-; (S)-3-Sulfolactate; (2R)-3-Sulfolactate; 1,2-Dihydroxy-5-(methylthio)pent-1-en-3-one; 2,3-Diketo-5-methylthiopentyl-1-phosphate; 2-Hydroxy-3-keto-5-methylthiopentenyl-1-phosphate; N-Acyl-L-homoserine lactone; 5'-S-Methyl-5'-thioinosine; gamma-L-Glutamyl-L-2-aminobutyrate; Ophthalmate; S-Methyl-1-thio-D-xylulose 5-phosphate

Modules complete in this genome:
Cysteine biosynthesis, serine => cysteine (M00021)
Methionine degradation (M00035)
Methionine salvage pathway (M00034)
Cysteine biosynthesis, homocysteine + serine => cysteine (M00338)

Related pathways:
Glycolysis / Gluconeogenesis; Alanine, aspartate and glutamate metabolism; Glycine, serine and threonine metabolism; Valine, leucine and isoleucine biosynthesis; Taurine and hypotaurine metabolism; Glutathione metabolism; Pyruvate metabolism; Propanoate metabolism; Pantothenate and CoA biosynthesis; Terpenoid backbone biosynthesis; Sulfur metabolism
